Oxidative Phosphorylation in Lactobacillus equicursoris DSM 19284 JCM 14600 CIP 110162
Subsystem of EMBL GEMs Lactobacillus equicursoris DSM 19284 JCM 14600 CIP 110162, a genome-scale metabolic model of Lactobacillus equicursoris DSM 19284 JCM 14600 CIP 110162. It holds 8 reactions and 6 genes.
The model file names no subsystems; reactions are grouped by the subsystem or pathway that their identifiers have in BiGG, VMH, KEGG or MetaCyc, so a group may be only a fragment of its pathway.

1. Calcium transport via ABC system (CA2abc), EC 3.6.3.8
   ATP [cytosol] + H2O [cytosol] + Calcium [extracellular space] -> ADP [cytosol] + Calcium [cytosol] + H+ [cytosol] + Phosphate [cytosol]
   Genes: WP_056945315.1

2. L-Lactate dehydrogenase (ubiquinone) (L_LACD2), EC 1.1.2.3
   L-Lactate + Ubiquinone-8 -> Pyruvate + Ubiquinol-8  (cytosol)
   Genes: WP_008460513.1

3. Pyruvate oxidase (POX)
   H2O + Pyruvate + Ubiquinone-8 -> Acetate + CO2 + Ubiquinol-8  (cytosol)
   Genes: WP_008459588.1

4. L-Lactate dehydrogenase (menaquinone) (L_LACD3), EC 1.1.2.3
   L-Lactate + Menaquinone 8 -> Menaquinol 8 + Pyruvate  (cytosol)
   Genes: WP_008460513.1

5. NADH dehydrogenase (ubiquinone-8 & 3 protons) (periplasm) (NADH16pp), EC 1.6.5.3
   4 H+ [cytosol] + NADH [cytosol] + Ubiquinone-8 [cytosol] -> NAD+ [cytosol] + Ubiquinol-8 [cytosol] + 3 H+ [periplasm]

6. NADPH Quinone Reductase (Ubiquinone-8) (NADPHQR2)
   H+ + NADPH + Ubiquinone-8 -> NADP+ + Ubiquinol-8  (cytosol)
   Genes: WP_054667695.1

7. Thioredoxin reductase (NADPH) (TRDR), EC 1.8.1.9
   H+ + NADPH + Oxidized thioredoxin -> NADP+ + Reduced thioredoxin  (cytosol)
   Genes: WP_008461571.1 or WP_008461684.1

8. Trithionate Reductase (TTONR2pp)
   Ubiquinol-8 [cytosol] + Trithionate [extracellular space] -> 4 H+ [cytosol] + Ubiquinone-8 [cytosol] + Sulfite [extracellular space] + Thiosulfate [extracellular space]